SRR22360817_bin.27 (ParkinsonLab/Chicken_microbiome): methylerythritol phosphate pathway II
Organism: an organism or community that the file does not name
4 reactions and 4 genes.

1. 1-Deoxy-D-xylulose-5-phosphate pyruvate-lyase (carboxylating) (rxn03909_c0), EC 2.2.1.7, 4.1.3.37
   H+ + Pyruvate + Glyceraldehyde3-phosphate => CO2 + 1-deoxy-D-xylulose5-phosphate  (cytosol)
   Genes: k141_25356_915_2774

2. 2-Phospho-4-(cytidine 5'-diphospho)-2-C-methyl-D-erythritol CMP-lyase (cyclizing) (rxn03910_c0), EC 4.6.1.12
   2-phospho-4--cytidine5-diphospho-2-C-methyl-D-erythritol => CMP + 2-C-methyl-D-erythritol2-4-cyclodiphosphate  (cytosol)
   Genes: k141_183098_2168_2629

3. (E)-4-hydroxy-3-methylbut-2-en-1-yl-diphosphate:protein-disulfide (rxn06991_c0), EC 1.17.7.1, 1.17.4.3
   2-C-methyl-D-erythritol2-4-cyclodiphosphate + Protein dithiol => H2O + 1-Hydroxy-2-methyl-2-butenyl 4-diphosphate + Protein disulfide  (cytosol)
   Genes: k141_7937_3192_2176

4. (E)-4-hydroxy-3-methylbut-2-enyl-diphosphate synthase (rxn26477_c0), EC 1.17.7.3
   2 H+ + 2-C-methyl-D-erythritol2-4-cyclodiphosphate + 2 Reducedferredoxins-c0 => H2O + 1-Hydroxy-2-methyl-2-butenyl 4-diphosphate + 2 Oxidizedferredoxins-c0  (cytosol)
   Genes: k141_7937_3174_2158